Pathway: Aminobenzoate degradation - Burkholderia glumae LMG 2196 = ATCC 33617
KEGG pathway bgu00627
Organism: Burkholderia glumae LMG 2196 = ATCC 33617 (Prokaryotes > Bacteria > Betaproteobacteria > Burkholderia)
Derived from the reference map by orthology, which does not show that the pathway is active here.
Only part of this genome's gene assignments is listed here.
Class: Metabolism > Xenobiotics biodegradation and metabolism

[Anthranilate degradation, anthranilate => catechol (module M00637, complete in this genome)]
1. Anthranilate => Catechol. Anthranilate + Oxygen + NADH + H+ <=> Catechol + Ammonia + CO2 + NAD+ (R00823, EC 1.14.12.1). Catalysed by anthranilate 1,2-dioxygenase (deaminating, decarboxylating) large subunit: antA (KS03_3803); anthranilate 1,2-dioxygenase (deaminating, decarboxylating) small subunit: antB (KS03_3804); anthranilate 1,2-dioxygenase reductase component: KS03_3805. Alternatively: Anthranilate + Oxygen + NADPH + H+ <=> Catechol + Ammonia + CO2 + NADP+ (R00825, EC 1.14.12.1). Catalysed by anthranilate 1,2-dioxygenase (deaminating, decarboxylating) large subunit: antA; anthranilate 1,2-dioxygenase (deaminating, decarboxylating) small subunit: antB; anthranilate 1,2-dioxygenase reductase component: KS03_3805.

[Further reactions]
Benzoyl phosphate => Benzoate. Benzoyl phosphate + H2O <=> Benzoate + Orthophosphate (R01421, EC 3.6.1.7). Catalysed by acylphosphatase: KS03_3704.
4-Hydroxy-3-methoxy-benzaldehyde => Vanillate. 4-Hydroxy-3-methoxy-benzaldehyde + NAD+ + H2O <=> Vanillate + NADH + H+ (R05699, EC 1.2.1.67). Catalysed by vanillin dehydrogenase: KS03_4870.
Vanillate => 3,4-Dihydroxybenzoate. Vanillate + Oxygen + NADH + H+ <=> 3,4-Dihydroxybenzoate + NAD+ + H2O + Formaldehyde (R05274, EC 1.14.13.82). Catalysed by vanillate monooxygenase: KS03_4484; vanillate monooxygenase ferredoxin subunit: KS03_4485.
4-Hydroxybenzaldehyde => 4-Hydroxybenzoate. 4-Hydroxybenzaldehyde + NAD+ + H2O <=> 4-Hydroxybenzoate + NADH + H+ (R01293, EC 1.2.1.28). Catalysed by benzaldehyde dehydrogenase (NAD): KS03_5261.
(S)-4-Hydroxymandelate => 4-Hydroxyphenylglyoxylate. (S)-4-Hydroxymandelate + Acceptor <=> 4-Hydroxyphenylglyoxylate + Reduced acceptor (R04160, EC 1.1.99.31). Catalysed by (S)-mandelate dehydrogenase: mdlB (KS03_3099).
Links Ferulate and Feruloyl-CoA. Ferulate + CoA + ATP <=> Feruloyl-CoA + Products of ATP breakdown (R05744, EC 6.2.1.34). Catalysed by trans-feruloyl-CoA synthase: KS03_4871.
(S)-Mandelate => alpha-Oxo-benzeneacetic acid. (S)-Mandelate + FMN <=> alpha-Oxo-benzeneacetic acid + Reduced FMN (R07664, EC 1.1.99.31). Catalysed by (S)-mandelate dehydrogenase: mdlB.
Benzaldehyde => Benzoate. Benzaldehyde + NAD+ + H2O <=> Benzoate + NADH + H+ (R01419, EC 1.2.1.28). Catalysed by benzaldehyde dehydrogenase (NAD): KS03_5261.
Phenol => 4-Hydroxybenzoate. 4-Hydroxybenzoate <=> Phenol + CO2 (R01238, EC 4.1.1.61). Catalysed by flavin prenyltransferase: KS03_1343.
Nitrobenzene => Catechol. Nitrobenzene + Oxygen + NADH + H+ <=> Catechol + Nitrite + NAD+ (R07706, EC 1.14.12.23). Catalysed by naphthalene 1,2-dioxygenase ferredoxin component: ndoA (KS03_3915).
Crotonoyl-CoA => (S)-3-Hydroxybutanoyl-CoA. (S)-3-Hydroxybutanoyl-CoA <=> Crotonoyl-CoA + H2O (R03026, EC 4.2.1.17). Catalysed by enoyl-CoA hydratase: KS03_1375.
Thiobenzamide => Thiobenzamide S-oxide. Thiobenzamide + Oxygen + NADPH + H+ <=> Thiobenzamide S-oxide + NADP+ + H2O (R07836, EC 1.14.13.-). Catalysed by monooxygenase: KS03_4204.
Thiobenzamide S-oxide => Thiobenzamide S,S-dioxide. Thiobenzamide S-oxide + NADPH + H+ + Oxygen <=> Thiobenzamide S,S-dioxide + NADP+ + H2O (R07837, EC 1.14.13.-). Catalysed by monooxygenase: KS03_4204.
Benzonitrile => Benzoate. Benzonitrile + 2 H2O <=> Benzoate + Ammonia (R05591, EC 3.5.5.1). Catalysed by nitrilase: KS03_1072.
Benzamide => Benzoate. Benzamide + H2O <=> Benzoate + Ammonia (R05590, EC 3.5.1.4). Catalysed by amidase: KS03_1117, KS03_3543, KS03_4499.

[Modules complete in this genome]
Anthranilate degradation, anthranilate => catechol (M00637)
